A KEGG organism pathway
Organism: Limnohabitans sp. 63ED37-2 (Prokaryotes > Bacteria > Betaproteobacteria > Limnohabitans)
Genes are placed on KEGG's reference pathway by orthology. The organism may not use every step.

Reaction sequence 1:
1) Pyruvate => (S)-2-Acetolactate. (S)-2-Acetolactate + CO2 <=> 2 Pyruvate (R00226, EC 2.2.1.6). Catalysed by acetolactate synthase I/II/III large subunit: ilvG (L63ED372_01516), ilvI (L63ED372_02005); acetolactate synthase I/III small subunit: ilvH (L63ED372_02004).
2) (S)-2-Acetolactate <=> 3-Hydroxy-3-methyl-2-oxobutanoic acid (R05071, EC 1.1.1.86). Catalysed by ketol-acid reductoisomerase: ilvC (L63ED372_02003).
3) 3-Hydroxy-3-methyl-2-oxobutanoic acid => (R)-2,3-Dihydroxy-3-methylbutanoate. (R)-2,3-Dihydroxy-3-methylbutanoate + NADP+ <=> 3-Hydroxy-3-methyl-2-oxobutanoic acid + NADPH + H+ (R04440, EC 1.1.1.86). Catalysed by ketol-acid reductoisomerase: ilvC.
- Alternative to steps 2-3: (S)-2-Acetolactate => (R)-2,3-Dihydroxy-3-methylbutanoate. (R)-2,3-Dihydroxy-3-methylbutanoate + NADP+ <=> (S)-2-Acetolactate + NADPH + H+ (R04439, EC 1.1.1.86). Catalysed by ketol-acid reductoisomerase: ilvC.
4) (R)-2,3-Dihydroxy-3-methylbutanoate => 3-Methyl-2-oxobutanoic acid. (R)-2,3-Dihydroxy-3-methylbutanoate <=> 3-Methyl-2-oxobutanoic acid + H2O (R04441, EC 4.2.1.9). Catalysed by dihydroxy-acid dehydratase: ilvD (L63ED372_01622).
5) 3-Methyl-2-oxobutanoic acid <=> L-Valine. L-Valine + 2-Oxoglutarate <=> 3-Methyl-2-oxobutanoic acid + L-Glutamate (R01214, EC 2.6.1.42). Catalysed by branched-chain amino acid aminotransferase: ilvE (L63ED372_02784).
6) New starting compound: 2-Oxobutanoate => (S)-2-Aceto-2-hydroxybutanoate. Pyruvate + 2-Oxobutanoate <=> (S)-2-Aceto-2-hydroxybutanoate + CO2 (R08648, EC 2.2.1.6). Catalysed by acetolactate synthase I/II/III large subunit: ilvG, ilvI; acetolactate synthase I/III small subunit: ilvH.
7) (S)-2-Aceto-2-hydroxybutanoate <=> (R)-3-Hydroxy-3-methyl-2-oxopentanoate (R05069, EC 1.1.1.86). Catalysed by ketol-acid reductoisomerase: ilvC.
8) (R)-3-Hydroxy-3-methyl-2-oxopentanoate => (R)-2,3-Dihydroxy-3-methylpentanoate. (R)-2,3-Dihydroxy-3-methylpentanoate + NADP+ <=> (R)-3-Hydroxy-3-methyl-2-oxopentanoate + NADPH + H+ (R05068, EC 1.1.1.86). Catalysed by ketol-acid reductoisomerase: ilvC.
9) (R)-2,3-Dihydroxy-3-methylpentanoate => (S)-3-Methyl-2-oxopentanoic acid. (R)-2,3-Dihydroxy-3-methylpentanoate <=> (S)-3-Methyl-2-oxopentanoic acid + H2O (R05070, EC 4.2.1.9). Catalysed by dihydroxy-acid dehydratase: ilvD.
10) (S)-3-Methyl-2-oxopentanoic acid <=> L-Isoleucine. L-Isoleucine + 2-Oxoglutarate <=> (S)-3-Methyl-2-oxopentanoic acid + L-Glutamate (R02199, EC 2.6.1.42). Catalysed by branched-chain amino acid aminotransferase: ilvE.

Reaction sequence 2:
1) Oxaloacetate + Acetyl-CoA => Citrate. Citrate + CoA <=> Acetyl-CoA + H2O + Oxaloacetate (R00351, EC 2.3.3.1). Catalysed by citrate synthase: gltA_2 (L63ED372_01922).
2) Citrate => Isocitrate. Citrate <=> cis-Aconitate + H2O (R01325, EC 4.2.1.3). Catalysed by aconitate hydratase 2 / 2-methylisocitrate dehydratase: acnB (L63ED372_01912). Then: Isocitrate <=> cis-Aconitate + H2O (R01900, EC 4.2.1.3). Catalysed by aconitate hydratase 2 / 2-methylisocitrate dehydratase: acnB. Alternatively: Citrate <=> Isocitrate (R01324, EC 4.2.1.3). Catalysed by aconitate hydratase 2 / 2-methylisocitrate dehydratase: acnB.
3) Isocitrate => 2-Oxoglutarate. Isocitrate + NADP+ <=> Oxalosuccinate + NADPH + H+ (R01899, EC 1.1.1.42). Catalysed by isocitrate dehydrogenase: icd (L63ED372_01513). Then: Oxalosuccinate <=> 2-Oxoglutarate + CO2 (R00268, EC 1.1.1.42). Catalysed by isocitrate dehydrogenase: icd. Alternatively: Isocitrate + NADP+ <=> 2-Oxoglutarate + CO2 + NADPH + H+ (R00267, EC 1.1.1.42). Catalysed by isocitrate dehydrogenase: icd.

Reaction sequence 3:
1) L-Glutamate => N-Acetyl-L-glutamate. Acetyl-CoA + L-Glutamate <=> CoA + N-Acetyl-L-glutamate (R00259, EC 2.3.1.1). Catalysed by glutamate N-acetyltransferase / amino-acid N-acetyltransferase: argJ (L63ED372_02563); amino-acid N-acetyltransferase: argA (L63ED372_00788).
2) N-Acetyl-L-glutamate => N-Acetyl-L-glutamate 5-phosphate. ATP + N-Acetyl-L-glutamate <=> ADP + N-Acetyl-L-glutamate 5-phosphate (R02649, EC 2.7.2.8). Catalysed by acetylglutamate kinase: argB (L63ED372_00105).
3) N-Acetyl-L-glutamate 5-phosphate => N-Acetyl-L-glutamate 5-semialdehyde. N-Acetyl-L-glutamate 5-semialdehyde + Orthophosphate + NADP+ <=> N-Acetyl-L-glutamate 5-phosphate + NADPH + H+ (R03443, EC 1.2.1.38). Catalysed by N-acetyl-gamma-glutamyl-phosphate reductase: argC (L63ED372_03043).
4) N-Acetyl-L-glutamate 5-semialdehyde => N-Acetylornithine. N-Acetylornithine + 2-Oxoglutarate <=> N-Acetyl-L-glutamate 5-semialdehyde + L-Glutamate (R02283, EC 2.6.1.11). Catalysed by acetylornithine/N-succinyldiaminopimelate aminotransferase: argD (L63ED372_01895).
5) N-Acetylornithine => L-Ornithine. N-Acetylornithine + H2O <=> Acetate + L-Ornithine (R00669, EC 3.5.1.16). Catalysed by acetylornithine deacetylase: argE_2 (L63ED372_02645). Alternatively: N-Acetylornithine + L-Glutamate <=> L-Ornithine + N-Acetyl-L-glutamate (R02282, EC 2.3.1.35). Catalysed by glutamate N-acetyltransferase / amino-acid N-acetyltransferase: argJ.

Reaction sequence 4:
1) 3-Methyl-2-oxobutanoic acid + Acetyl-CoA => alpha-Isopropylmalate. alpha-Isopropylmalate + CoA <=> Acetyl-CoA + 3-Methyl-2-oxobutanoic acid + H2O (R01213, EC 2.3.3.13). Catalysed by 2-isopropylmalate synthase: leuA (L63ED372_02001).
2) alpha-Isopropylmalate => (2R,3S)-3-Isopropylmalate. alpha-Isopropylmalate <=> 2-Isopropylmaleate + H2O (R03968, EC 4.2.1.33). Catalysed by 3-isopropylmalate/(R)-2-methylmalate dehydratase large subunit: leuC (L63ED372_00845), dmdA (L63ED372_02461); 3-isopropylmalate/(R)-2-methylmalate dehydratase small subunit: leuD1 (L63ED372_00844), dmdB (L63ED372_02460). Then: (2R,3S)-3-Isopropylmalate <=> 2-Isopropylmaleate + H2O (R04001, EC 4.2.1.33). Catalysed by 3-isopropylmalate/(R)-2-methylmalate dehydratase large subunit: leuC, dmdA; 3-isopropylmalate/(R)-2-methylmalate dehydratase small subunit: leuD1, dmdB.
3) (2R,3S)-3-Isopropylmalate => 4-Methyl-2-oxopentanoate. (2R,3S)-3-Isopropylmalate + NAD+ <=> (2S)-2-Isopropyl-3-oxosuccinate + NADH + H+ (R04426, EC 1.1.1.85). Catalysed by 3-isopropylmalate dehydrogenase: leuB (L63ED372_00843). Then: 4-Methyl-2-oxopentanoate + CO2 <=> (2S)-2-Isopropyl-3-oxosuccinate (R01652). Non-enzymatic.

Reaction sequence 5 (genes listed for only part of it):
1) Pyruvate => (R)-2-Methylmalate. Reaction R07399. No gene is listed for this step.
2) (R)-2-Methylmalate => 2-Methylmaleate. (R)-2-Methylmalate <=> 2-Methylmaleate + H2O (R03896, EC 4.2.1.35). Catalysed by 3-isopropylmalate/(R)-2-methylmalate dehydratase large subunit: leuC, dmdA; 3-isopropylmalate/(R)-2-methylmalate dehydratase small subunit: leuD1, dmdB.
3) 2-Methylmaleate => D-erythro-3-Methylmalate. 2-Methylmaleate + H2O <=> D-erythro-3-Methylmalate (R03898, EC 4.2.1.35). Catalysed by 3-isopropylmalate/(R)-2-methylmalate dehydratase large subunit: leuC, dmdA; 3-isopropylmalate/(R)-2-methylmalate dehydratase small subunit: leuD1, dmdB.
4) D-erythro-3-Methylmalate => 2-Oxobutanoate. 2-Oxobutanoate + CO2 + NADH + H+ <=> D-erythro-3-Methylmalate + NAD+ (R00994, EC 1.1.1.85). Catalysed by 3-isopropylmalate dehydrogenase: leuB.

Further reactions:
- L-Aspartate => 4-Phospho-L-aspartate. ATP + L-Aspartate <=> ADP + 4-Phospho-L-aspartate (R00480, EC 2.7.2.4). Catalysed by aspartate kinase: lysC (L63ED372_01632).
- 4-Phospho-L-aspartate => L-Aspartate 4-semialdehyde. L-Aspartate 4-semialdehyde + Orthophosphate + NADP+ <=> 4-Phospho-L-aspartate + NADPH + H+ (R02291, EC 1.2.1.11). Catalysed by aspartate-semialdehyde dehydrogenase: asd (L63ED372_00840).
- 2-Oxoglutarate <=> L-Glutamate. L-Alanine + 2-Oxoglutarate <=> Pyruvate + L-Glutamate (R00258, EC 2.6.1.2). Catalysed by alanine-synthesizing transaminase: alaA (L63ED372_01524).
- 2-Oxoglutarate => Succinyl-CoA. 2-Oxoglutarate + CoA + NAD+ <=> Succinyl-CoA + CO2 + NADH + H+ (R08549, EC 1.2.1.105). Catalysed by 2-oxoglutarate dehydrogenase E1 component: sucA (L63ED372_01240); dihydrolipoyl dehydrogenase: lpdA (L63ED372_01196), lpd (L63ED372_01242); 2-oxoglutarate dehydrogenase E2 component (dihydrolipoamide succinyltransferase): sucB (L63ED372_01241).
- 2-Oxoadipate => Glutaryl-CoA. 2-Oxoadipate + CoA + NAD+ <=> Glutaryl-CoA + CO2 + NADH + H+ (R01933, EC 1.2.1.-). Catalysed by dihydrolipoyl dehydrogenase: lpdA, lpd; 2-oxoglutarate dehydrogenase E2 component (dihydrolipoamide succinyltransferase): sucB.
- 2-Oxoadipate <=> L-2-Aminoadipate. L-2-Aminoadipate + 2-Oxoglutarate <=> 2-Oxoadipate + L-Glutamate (R01939, EC 2.6.1.39). Catalysed by 2-aminoadipate transaminase: lysN_1 (L63ED372_00030), lysN_2 (L63ED372_01325).
- Pyruvate => Acetyl-CoA. Pyruvate + CoA + NAD+ <=> Acetyl-CoA + CO2 + NADH + H+ (R00209, EC 1.2.1.104). Catalysed by pyruvate dehydrogenase E1 component: aceE_1 (L63ED372_00241), aceE_2 (L63ED372_01194); dihydrolipoyl dehydrogenase: lpdA, lpd; pyruvate dehydrogenase E2 component (dihydrolipoyllysine-residue acetyltransferase): aceF (L63ED372_01195).
- 3-Methyl-2-oxobutanoic acid => 2-Methylpropanoyl-CoA. 3-Methyl-2-oxobutanoic acid + CoA + NAD+ <=> 2-Methylpropanoyl-CoA + CO2 + NADH + H+ (R01210, EC 1.2.1.25). Catalysed by dihydrolipoyl dehydrogenase: lpdA, lpd.
- 2-Oxobutanoate <=> (S)-2-Aminobutanoate. (S)-2-Aminobutanoate + 2-Oxoglutarate <=> 2-Oxobutanoate + L-Glutamate (R10991, EC 2.6.1.42). Catalysed by branched-chain amino acid aminotransferase: ilvE.
- (S)-3-Methyl-2-oxopentanoic acid => (S)-2-Methylbutanoyl-CoA. (S)-3-Methyl-2-oxopentanoic acid + CoA + NAD+ <=> (S)-2-Methylbutanoyl-CoA + CO2 + NADH + H+ (R03171, EC 1.2.1.25). Catalysed by dihydrolipoyl dehydrogenase: lpdA, lpd.
- alpha-Isopropylmalate => (2R,3S)-3-Isopropylmalate. (2R,3S)-3-Isopropylmalate <=> alpha-Isopropylmalate (R10170, EC 4.2.1.33). Catalysed by 3-isopropylmalate/(R)-2-methylmalate dehydratase large subunit: leuC, dmdA; 3-isopropylmalate/(R)-2-methylmalate dehydratase small subunit: leuD1, dmdB.
- (2R,3S)-3-Isopropylmalate => 4-Methyl-2-oxopentanoate. (2R,3S)-3-Isopropylmalate + NAD+ <=> 4-Methyl-2-oxopentanoate + CO2 + NADH + H+ (R10052, EC 1.1.1.85). Catalysed by 3-isopropylmalate dehydrogenase: leuB.
- 4-Methyl-2-oxopentanoate <=> L-Leucine. L-Leucine + 2-Oxoglutarate <=> 4-Methyl-2-oxopentanoate + L-Glutamate (R01090, EC 2.6.1.42). Catalysed by branched-chain amino acid aminotransferase: ilvE.
- 4-Methyl-2-oxopentanoate => 3-Methylbutanoyl-CoA. 4-Methyl-2-oxopentanoate + CoA + NAD+ <=> 3-Methylbutanoyl-CoA + CO2 + NADH + H+ (R01651, EC 1.2.1.25). Catalysed by dihydrolipoyl dehydrogenase: lpdA, lpd.
- L-Alanine <=> Pyruvate. L-Alanine + Glyoxylate <=> Pyruvate + Glycine (R00369, EC 2.6.1.44, 2.6.1.-). Catalysed by alanine-glyoxylate transaminase / serine-glyoxylate transaminase / serine-pyruvate transaminase: L63ED372_01319, L63ED372_02928; 2-aminoadipate transaminase: lysN_1, lysN_2.
- 2-(2'-Methylthio)ethylmalic acid <=> 3-(2'-Methylthio)ethylmalic acid (R08620, EC 4.2.1.170). Catalysed by 3-isopropylmalate/(R)-2-methylmalate dehydratase large subunit: leuC, dmdA.
- Links 2-Oxo-5-methylthiopentanoic acid and Homomethionine. 2-Oxo-5-methylthiopentanoic acid + L-Amino acid <=> Homomethionine + 2-Oxo acid (R08622, EC 2.6.1.-). Catalysed by branched-chain amino acid aminotransferase: ilvE.
- 2-(3'-Methylthio)propylmalic acid <=> 3-(3'-Methylthio)propylmalic acid (R08624, EC 4.2.1.170). Catalysed by 3-isopropylmalate/(R)-2-methylmalate dehydratase large subunit: leuC, dmdA.
- Links 2-Oxo-6-methylthiohexanoic acid and Dihomomethionine. 2-Oxo-6-methylthiohexanoic acid + L-Amino acid <=> Dihomomethionine + 2-Oxo acid (R08626, EC 2.6.1.-). Catalysed by branched-chain amino acid aminotransferase: ilvE.
- 2-(4'-Methylthio)butylmalic acid <=> 3-(4'-Methylthio)butylmalic acid (R08628, EC 4.2.1.170). Catalysed by 3-isopropylmalate/(R)-2-methylmalate dehydratase large subunit: leuC, dmdA.
- 2-(5'-Methylthio)pentylmalic acid <=> 3-(5'-Methylthio)pentylmalic acid (R08634, EC 4.2.1.170). Catalysed by 3-isopropylmalate/(R)-2-methylmalate dehydratase large subunit: leuC, dmdA.
- 2-(6'-Methylthio)hexylmalic acid <=> 3-(6'-Methylthio)hexylmalic acid (R08641, EC 4.2.1.170). Catalysed by 3-isopropylmalate/(R)-2-methylmalate dehydratase large subunit: leuC, dmdA.
- 2-(7'-Methylthio)heptylmalic acid <=> 3-(7'-Methylthio)heptylmalic acid (R08645, EC 4.2.1.170). Catalysed by 3-isopropylmalate/(R)-2-methylmalate dehydratase large subunit: leuC, dmdA.

This pathway is 2-Oxocarboxylic acid metabolism - Limnohabitans sp. 63ED37-2.
KEGG pathway lih01210
Class: Pathway map

2-Oxocarboxylic acids, also called 2-oxo acids and alpha-keto acids, are the most elementary set of metabolites that includes pyruvate (2-oxopropanoate), 2-oxobutanoate, oxaloacetate (2-oxosuccinate) and 2-oxoglutarate. This diagram illustrates the architecture of chain extension and modification reaction modules for 2-oxocarboxylic acids. The chain extension module RM001 is a tricarboxylic pathway where acetyl-CoA derived carbon is used to extend the chain length by one. The chain modification modules RM002 (including RM032) and RM033, together with a reductive amination step (RC00006 or RC00036), generate basic and branched-chain amino acids, respectively. The modification module RM030 is used in the biosynthesis of glucosinolates, a class of plant secondary metabolites, for conversion to oxime followed by addition of thio-glucose moiety. Furthermore, the chain extension from 2-oxoadipate to 2-oxosuberate is followed by coenzyme B biosynthesis in methonogenic archaea.

Modules complete in this genome:
- Valine/isoleucine biosynthesis, pyruvate => valine / 2-oxobutanoate => isoleucine (M00019)
- Ornithine biosynthesis, glutamate => ornithine (M00028)
- Citrate cycle, first carbon oxidation, oxaloacetate => 2-oxoglutarate (M00010)
- Citrate cycle, second carbon oxidation, 2-oxoglutarate => oxaloacetate (M00011)
- Leucine biosynthesis, 2-oxoisovalerate => 2-oxoisocaproate (M00432)
- Pyruvate oxidation, pyruvate => acetyl-CoA (M00307)
